Cardiolipin Biosynthesis CL(8:0/8:0/10:0/i-17:0) (SMP0345382)

Organism: Mus musculus
Category: Metabolite Pathway / Metabolic

Summary
Cardiolipin (CL) is an important component of the inner mitochondrial membrane where it constitutes about 20% of the total lipid composition. It is essential for the optimal function of numerous enzymes that are involved in mitochondrial energy metabolism (Wikipedia). Cardiolipin biosynthesis occurs mainly in the mitochondria, but there also exists an alternative synthesis route for CDP-diacylglycerol that takes place in the endoplasmic reticulum. This second route may supplement this pathway. All membrane-localized enzymes are coloured dark green in the image. First, dihydroxyacetone phosphate (or glycerone phosphate) from glycolysis is used by the cytosolic enzyme glycerol-3-phosphate dehydrogenase [NAD(+)] to synthesize sn-glycerol 3-phosphate. Second, the mitochondrial outer membrane enzyme glycerol-3-phosphate acyltransferase esterifies an acyl-group to the sn-1 position of sn-glycerol 3-phosphate to form 1-acyl-sn-glycerol 3-phosphate (lysophosphatidic acid or LPA). Third, the enzyme 1-acyl-sn-glycerol-3-phosphate acyltransferase converts LPA into phosphatidic acid (PA or 1,2-diacyl-sn-glycerol 3-phosphate) by esterifying an acyl-group to the sn-2 position of the glycerol backbone. PA is then transferred to the inner mitochondrial membrane to continue cardiolipin synthesis. Fourth, magnesium-dependent phosphatidate cytidylyltransferase catalyzes the conversion of PA into CDP-diacylglycerol. Fifth, CDP-diacylglycerol--glycerol-3-phosphate 3-phosphatidyltransferase synthesizes phosphatidylglycerophosphate (PGP). Sixth, phosphatidylglycerophosphatase and protein-tyrosine phosphatase dephosphorylates PGP to form phosphatidylglycerol (PG). Last, cardiolipin synthase catalyzes the synthesis of cardiolipin by transferring a phosphatidyl group from a second CDP-diacylglycerol to PG. It requires a divalent metal cation cofactor.

Reactions among these elements
1. Dihydroxyacetone phosphate + NADH => Glycerol 3-phosphate + NAD; catalysed by Glycerol-3-phosphate dehydrogenase [NAD(+)], cytoplasmic (Gpd1)
2. Octanoyl-CoA + Glycerol 3-phosphate => Coenzyme A + LysoPA(8:0/0:0); catalysed by Glycerol-3-phosphate acyltransferase (Gpam)
3. LysoPA(8:0/0:0) + Octanoyl-CoA => Coenzyme A + PA(8:0/8:0); catalysed by 1-Acyl-sn-glycerol-3-phosphate acyltransferase epsilon

Proteins
Glycerol-3-phosphate dehydrogenase [NAD(+)], cytoplasmic (Gpd1, P13707); Glycerol-3-phosphate dehydrogenase [NAD(+)], cytoplasmic (Gpd1, Q5DTS5); 1-Acyl-sn-glycerol-3-phosphate acyltransferase epsilon (Agpat5, Q9D1E8); 1-acyl-sn-glycerol-3-phosphate acyltransferase epsilon (Agpat5, Q8CGN6); Phosphatidate cytidylyltransferase 2 (Cds2, Q99L43); Phosphatidate cytidylyltransferase 2 (Cds2, Q6NSU1); CDP-diacylglycerol--glycerol-3-phosphate 3-phosphatidyltransferase, mitochondrial (Pgs1, Q8BHF7); CDP-diacylglycerol--glycerol-3-phosphate 3-phosphatidyltransferase, mitochondrial (Pgs1, Q8R4R7); Phosphatidylglycerophosphatase and protein-tyrosine phosphatase 1 (Ptpmt1, Q66GT5); Phosphatidylglycerophosphatase and protein-tyrosine phosphatase 1 (Ptpmt1, Q9D622); Glycerol-3-phosphate acyltransferase; Cardiolipin synthase

Genes in the diagram
Gpam, Crls1

Metabolites
Coenzyme A; Cytidine monophosphate; Cytidine triphosphate; Dihydroxyacetone phosphate; Glycerol 3-phosphate; Hydrogen Ion; LysoPA(8:0/0:0); NAD; NADH; Octanoyl-CoA; PA(8:0/8:0); PG(16:0/16:0); Phosphate; Pyrophosphate; Water

References
PMID 3027100, PMID 3755721, PMID 3015943, PMID 1721057, PMID 16682971, PMID 16141072